Transport [erm, n] in Saccharomyces cerevisiae S288C
Subsystem of The Consensus Genome-Scale Metabolic Model of Yeast (saranicolesousa/S4WC), a genome-scale metabolic model of Saccharomyces cerevisiae S288C. It holds 8 reactions.

1. 1-phosphatidyl-1D-myo-inositol (1-16:0, 2-16:1) transport, ER membrane-nucleus
   1-phosphatidyl-1D-myo-inositol (1-16:0, 2-16:1) [endoplasmic reticulum membrane] <=> 1-phosphatidyl-1D-myo-inositol (1-16:0, 2-16:1) [nucleus]

2. 1-phosphatidyl-1D-myo-inositol (1-16:1, 2-16:1) transport, ER membrane-nucleus
   1-phosphatidyl-1D-myo-inositol (1-16:1, 2-16:1) [endoplasmic reticulum membrane] <=> 1-phosphatidyl-1D-myo-inositol (1-16:1, 2-16:1) [nucleus]

3. 1-phosphatidyl-1D-myo-inositol (1-18:0, 2-16:1) transport, ER membrane-nucleus
   1-phosphatidyl-1D-myo-inositol (1-18:0, 2-16:1) [endoplasmic reticulum membrane] <=> 1-phosphatidyl-1D-myo-inositol (1-18:0, 2-16:1) [nucleus]

4. 1-phosphatidyl-1D-myo-inositol (1-18:1, 2-16:1) transport, ER membrane-nucleus
   1-phosphatidyl-1D-myo-inositol (1-18:1, 2-16:1) [endoplasmic reticulum membrane] <=> 1-phosphatidyl-1D-myo-inositol (1-18:1, 2-16:1) [nucleus]

5. 1-phosphatidyl-1D-myo-inositol (1-16:0, 2-18:1) transport, ER membrane-nucleus
   1-phosphatidyl-1D-myo-inositol (1-16:0, 2-18:1) [endoplasmic reticulum membrane] <=> 1-phosphatidyl-1D-myo-inositol (1-16:0, 2-18:1) [nucleus]

6. 1-phosphatidyl-1D-myo-inositol (1-16:1, 2-18:1) transport, ER membrane-nucleus
   1-phosphatidyl-1D-myo-inositol (1-16:1, 2-18:1) [endoplasmic reticulum membrane] <=> 1-phosphatidyl-1D-myo-inositol (1-16:1, 2-18:1) [nucleus]

7. 1-phosphatidyl-1D-myo-inositol (1-18:0, 2-18:1) transport, ER membrane-nucleus
   1-phosphatidyl-1D-myo-inositol (1-18:0, 2-18:1) [endoplasmic reticulum membrane] <=> 1-phosphatidyl-1D-myo-inositol (1-18:0, 2-18:1) [nucleus]

8. 1-phosphatidyl-1D-myo-inositol (1-18:1, 2-18:1) transport, ER membrane-nucleus
   1-phosphatidyl-1D-myo-inositol (1-18:1, 2-18:1) [endoplasmic reticulum membrane] <=> 1-phosphatidyl-1D-myo-inositol (1-18:1, 2-18:1) [nucleus]